Organism: Saccharomyces cerevisiae
Category: Metabolite Pathway / Metabolic

## Summary
The biosynthesis of cardiolipin (CL) begins in the endoplasmic reticulum. Glycerone phosphate interacts with an NADPH resulting in the release of NADP and glycerol 3-phosphate. Glycerol 3-phosphate reacts with glycerol-3-phosphate O-acyltransferase resulting in the release of 1-acyl-sn-glycerol 3-phosphate (lysophosphatidic acid or LysoPA). The resulting compound reacts with an acyl-CoA via lysophosphatidate acyltransferase, resulting in the release of a phosphatidic acid (PA or 1,2-diacyl-sn-glycerol 3-phosphate). Phosphatidic acid is transported to the mitochondrial outer membrane. Once in, it gets transported into the mitochondrial inner membrane. The phosphatidic acid reacts with cytidine triphosphate through a phosphatidate cytidyltransferase resulting in the release of a CDP-diacylglycerol (CDP-DG). The resulting compound reacts with a glycerol 3-phosphate through a CDP-diacylglycerol-glycerol-3-phosphate 3-phosphatidyltransferase resulting in the release of cytidine monophosphate and phosphatidylglycerophosphate (PGP). PGP reacts with phosphatidylglycerophosphatase GEP4 resulting in the release of phosphatidylglycerol (PG). PG reacts with a CDP-DG through a cardiolipin synthase resulting in the release of CL and cytidine monophosphate. Cardiolipin remodelling begins with the removal of an acyl chain to form 1-monolysocardiolipin (1-MLCL) via the lipase Cld1p. This is followed by the enzyme Taz1p transferring an acyl chain from a phospholipid (e.g. phosphatidylcholine) to reform cardiolipin.

## Reactions and transport
1. Hydrogen Ion + Glycerone phosphate + NADPH => NADP + Glycerol 3-phosphate
2. (2E)-Hexadecenoyl-CoA + Glycerol 3-phosphate => Coenzyme A + 1-palmitoylglycerol 3-phosphate; catalysed by Glycerol-3-phosphate O-acyltransferase (GPT2, SCT1)
3. Palmityl-CoA + 1-palmitoylglycerol 3-phosphate => Coenzyme A + PA(14:1(11Z)/16:0); catalysed by oleoyl-CoA: lysophosphatidate acyltransferase (LOA1, ALE1, TGL4, SLC1, TGL5)
4. Transport: PA(14:1(11Z)/16:0) [Mitochondrial Outer Membrane] => PA(14:1(11Z)/16:0) [Inner Membrane]; transporter: Ups1/Mdm35p heterodimer (UPS1, MDM35)
5. Transport: PA(14:1(11Z)/16:0) [Endoplasmic Reticulum] => PA(14:1(11Z)/16:0) [Mitochondrial Outer Membrane]; transporter: ERMES COMPLEX (MMM1, MDM12, MDM10, MDM34)
6. PA(14:1(11Z)/16:0) + Cytidine triphosphate + Hydrogen Ion => CDP-DG(14:1(11Z)/16:0) + Pyrophosphate; catalysed by Phosphatidate cytidylyltransferase (CDS1, TAM41); EC 2.7.7.41
7. CDP-DG(14:1(11Z)/16:0) + Glycerol 3-phosphate => Cytidine monophosphate + PGP(14:1(11Z)/16:0) + Hydrogen Ion; catalysed by CDP-diacylglycerol--glycerol-3-phosphate 3-phosphatidyltransferase (PGS1); EC 2.7.8.5
8. Water + PGP(14:1(11Z)/16:0) => PG(14:1(11Z)/16:0) + Phosphate; catalysed by Phosphatidylglycerophosphatase GEP4, mitochondrial (GEP4); EC 3.1.3.27
9. CDP-DG(16:1(11Z)/18:0) + PG(14:1(11Z)/16:0) => Cytidine monophosphate + CL(14:1(11Z)/16:0/16:1(11Z)/18:0) + Hydrogen Ion; catalysed by Cardiolipin synthase (CMP-forming) (CRD1); EC 2.7.8.41
10. CL(14:1(11Z)/16:0/16:1(11Z)/18:0) => CL(14:1(11Z)/16:0/16:1(11Z)/18:0) (the change is not specified)
11. CL(14:1(11Z)/16:0/16:1(11Z)/18:0) => 1-MLCL(0:0/16:0/16:0/16:0); catalysed by lipase Cldp1 (CENPK1137D_3078)
12. 1-MLCL(0:0/16:0/16:0/16:0) => 2-MLCL(16:0/16:0/16:0/0:0)
13. 2-MLCL(16:0/16:0/16:0/0:0) => 2-MLCL(16:0/16:0/16:0/0:0) (the change is not specified)
14. 2-MLCL(16:0/16:0/16:0/0:0) => CL(14:1(11Z)/16:0/16:1(11Z)/18:0); catalysed by transacylase Taz1p (CENPK1137D_1833)

## Proteins
Glycerol-3-phosphate O-acyltransferase 2 (GPT2, P36148); Glycerol-3-phosphate O-acyltransferase 1 (SCT1, P32784); acyl-CoA:lyso-phospholipid acyltransferase (ALE1, Q08548); Probable 1-acyl-sn-glycerol-3-phosphate acyltransferase (SLC1, P33333); Lipase 4 (TGL4, P36165); Lysophosphatidic acid:oleoyl-CoA acyltransferase 1 (LOA1, Q06508); Lipase 5 (TGL5, Q12043); CDP-diacylglycerol--glycerol-3-phosphate 3-phosphatidyltransferase (PGS1, P25578); Phosphatidate cytidylyltransferase, mitochondrial (TAM41, P53230); Phosphatidylglycerophosphatase GEP4, mitochondrial (GEP4, P38812); Protein UPS1, mitochondrial (UPS1, Q05776); Mitochondrial distribution and morphology protein 34 (MDM34, P53083); Phosphatidate cytidylyltransferase (CDS1, P38221); Mitochondrial distribution and morphology protein 35 (MDM35, O60200); Maintenance of mitochondrial morphology protein 1 (MMM1, P41800); Mitochondrial distribution and morphology protein 10 (MDM10, P18409); Mitochondrial distribution and morphology protein 12 (MDM12, Q92328); Cardiolipin synthase (CMP-forming) (CRD1, Q07560); lipase Cldp1 (CENPK1137D_3078, N1P9W4); transacylase Taz1p (CENPK1137D_1833, N1NWI7)

## Metabolites
(2E)-Hexadecenoyl-CoA; 1-MLCL(0:0/16:0/16:0/16:0); 1-palmitoylglycerol 3-phosphate; 2-MLCL(16:0/16:0/16:0/0:0); CDP-DG(14:1(11Z)/16:0); CDP-DG(16:1(11Z)/18:0); CL(14:1(11Z)/16:0/16:1(11Z)/18:0); Coenzyme A; Cytidine monophosphate; Cytidine triphosphate; Glycerol 3-phosphate; Glycerone phosphate; Hydrogen Ion; NADP; NADPH; PA(14:1(11Z)/16:0); PG(14:1(11Z)/16:0); PGP(14:1(11Z)/16:0); Palmityl-CoA; Phosphate; Pyrophosphate; Water

## References
PMID 8196651, PMID 7961476, PMID 15210723, PMID 7476212, PMID 8789261, PMID 9169874, PMID 11544256, PMID 8196765, PMID 24374639, PMID 7608137, PMID 1332308, PMID 8972579, PMID 8203164

Pathway: Cardiolipin Biosynthesis CL(14:1(11Z)/16:0/16:1(11Z)/18:0) (SMP0009125, PW009983)